1-Acyl-sn-glycero-3-phosphoglycerol (N-C14:1) metabolism (SMP0697613)

Organism: Citrobacter amalonaticus
Category: Metabolite Pathway / Metabolic
Propagated by homology from SMP0653498

Description
The metabolism of 1-Acyl-sn-glycero-3-phosphoethanolamine compounds represents a tightly coordinated sequence of biosynthetic and degradative processes that connect lipid metabolism with central carbon pathways such as glycolysis. The pathway typically begins with the formation of glycerol 3-phosphate, generated through the NADPH-dependent reduction of dihydroxyacetone phosphate (DHAP) by glycerol-3-phosphate dehydrogenase, linking the lipid pathway to glycolytic intermediates. This glycerol 3-phosphate then serves as a foundational scaffold for phospholipid biosynthesis. In the first acylation step, glycerol-3-phosphate acyltransferase transfers an acyl group from a corresponding acyl-CoA (such as lauroyl-, myristoyl-, or palmitoyl-CoA) to the sn-1 position, producing a lysophosphatidic acid (LysoPA) species. A second acyl chain, typically unsaturated, is added at the sn-2 position by 1-acylglycerol-3-phosphate O-acyltransferase, forming a fully acylated phosphatidic acid (PA). This PA is then activated by CDP-diglyceride synthetase using cytidine triphosphate (CTP) to yield CDP-diacylglycerol (CDP-DG), a key intermediate in the biosynthesis of phospholipids. Through the action of phosphatidylserine synthase, L-serine is incorporated to form phosphatidylserine (PS), which is subsequently decarboxylated by phosphatidylserine decarboxylase to produce phosphatidylethanolamine (PE). This PE can then undergo N-acylation of its ethanolamine headgroup, catalyzed by phospholipase A1, which transfers an additional acyl group (often saturated) from an acyl-CoA to form 1-Acyl-sn-glycero-3-phosphoethanolamine (N-acyl-PE). At this point, the N-acyl-PE molecule may function as a membrane-associated signaling or structural lipid. However, it can also be routed back into central metabolism. Glycerophosphoryl diester phosphodiesterase hydrolyzes the compound to yield 1-acyl-sn-glycerol 3-phosphate, ethanolamine, and a proton. The liberated ethanolamine is further catabolized by ethanolamine ammonia-lyase, which converts it into acetaldehyde and ammonia. Acetaldehyde is then oxidized by acetaldehyde dehydrogenase in the presence of NAD⁺ and Coenzyme A to form acetyl-CoA, a core metabolic intermediate that feeds directly into the TCA cycle or glycolysis via the acetyl-CoA.